Biosynthesis of cofactors - Staphylococcus succinus
KEGG pathway ssuc01240
Organism: Staphylococcus succinus (Prokaryotes > Bacteria > Bacilli > Staphylococcus)
Derived from the reference map by orthology, which does not show that the pathway is active here.
Only part of this genome's gene assignments is listed here.
Class: Pathway map

[Riboflavin biosynthesis, plants and bacteria, GTP => riboflavin/FMN/FAD (module M00125, complete in this genome)]
(1) GTP => 2,5-Diamino-6-(5-phospho-D-ribosylamino)pyrimidin-4(3H)-one. GTP + 4 H2O <=> Formate + 2,5-Diamino-6-(5-phospho-D-ribosylamino)pyrimidin-4(3H)-one + 2 Orthophosphate (R00425, EC 3.5.4.25). Catalysed by 3,4-dihydroxy 2-butanone 4-phosphate synthase / GTP cyclohydrolase II: ribB (ACSSAF_05315).
(2) 2,5-Diamino-6-(5-phospho-D-ribosylamino)pyrimidin-4(3H)-one => 5-Amino-6-(5'-phosphoribosylamino)uracil. 2,5-Diamino-6-(5-phospho-D-ribosylamino)pyrimidin-4(3H)-one + H2O <=> 5-Amino-6-(5'-phosphoribosylamino)uracil + Ammonia (R03459, EC 3.5.4.26). Catalysed by diaminohydroxyphosphoribosylaminopyrimidine deaminase / 5-amino-6-(5-phosphoribosylamino)uracil reductase: ribD (ACSSAF_05305).
(3) 5-Amino-6-(5'-phosphoribosylamino)uracil => 5-Amino-6-(5'-phospho-D-ribitylamino)uracil. 5-Amino-6-(5'-phospho-D-ribitylamino)uracil + NADP+ <=> 5-Amino-6-(5'-phosphoribosylamino)uracil + NADPH + H+ (R03458, EC 1.1.1.193). Catalysed by diaminohydroxyphosphoribosylaminopyrimidine deaminase / 5-amino-6-(5-phosphoribosylamino)uracil reductase: ribD.
(4) 5-Amino-6-(5'-phospho-D-ribitylamino)uracil => 5-Amino-6-(1-D-ribitylamino)uracil. Reaction R07280.
(5) New starting compound: D-Ribulose 5-phosphate => L-3,4-Dihydroxybutan-2-one 4-phosphate. D-Ribulose 5-phosphate <=> L-3,4-Dihydroxybutan-2-one 4-phosphate + Formate (R07281, EC 4.1.99.12). Catalysed by 3,4-dihydroxy 2-butanone 4-phosphate synthase / GTP cyclohydrolase II: ribB.
(6) 5-Amino-6-(1-D-ribitylamino)uracil + L-3,4-Dihydroxybutan-2-one 4-phosphate => 6,7-Dimethyl-8-(D-ribityl)lumazine. 5-Amino-6-(1-D-ribitylamino)uracil + L-3,4-Dihydroxybutan-2-one 4-phosphate <=> 6,7-Dimethyl-8-(D-ribityl)lumazine + 2 H2O + Orthophosphate (R04457, EC 2.5.1.78). Catalysed by 6,7-dimethyl-8-ribityllumazine synthase: ribH (ACSSAF_05320).
(7) 6,7-Dimethyl-8-(D-ribityl)lumazine => Riboflavin. 2 6,7-Dimethyl-8-(D-ribityl)lumazine <=> Riboflavin + 5-Amino-6-(1-D-ribitylamino)uracil (R00066, EC 2.5.1.9). Catalysed by riboflavin synthase: ribE (ACSSAF_05310).
(8) Riboflavin => FMN. Reaction R00549.
(9) FMN => FAD. Reaction R00161.

[Pantothenate biosynthesis, valine/L-aspartate => pantothenate (module M00119, complete in this genome)]
(1) L-Valine <=> 3-Methyl-2-oxobutanoic acid. Reaction R01214.
(2) 3-Methyl-2-oxobutanoic acid => 2-Dehydropantoate. 5,10-Methylenetetrahydrofolate + 3-Methyl-2-oxobutanoic acid + H2O <=> Tetrahydrofolate + 2-Dehydropantoate (R01226, EC 2.1.2.11). Catalysed by 3-methyl-2-oxobutanoate hydroxymethyltransferase: panB (ACSSAF_00960).
(3) 2-Dehydropantoate => (R)-Pantoate. Reaction R02472.
(4) New starting compound: L-Aspartate => beta-Alanine. L-Aspartate <=> beta-Alanine + CO2 (R00489, EC 4.1.1.11). Catalysed by aspartate 1-decarboxylase: panD (ACSSAF_04945).
(5) (R)-Pantoate + beta-Alanine => Pantothenate. ATP + (R)-Pantoate + beta-Alanine <=> AMP + Diphosphate + Pantothenate (R02473, EC 6.3.2.1). Catalysed by pantoate--beta-alanine ligase: panC (ACSSAF_00965).

[Coenzyme A biosynthesis, pantothenate => CoA (module M00120, complete in this genome)]
(1) Pantothenate => D-4'-Phosphopantothenate. ATP + Pantothenate <=> ADP + D-4'-Phosphopantothenate (R03018, EC 2.7.1.33). Catalysed by type I pantothenate kinase: coaA (ACSSAF_01405); type II pantothenate kinase: coaW (ACSSAF_03885).
(2) D-4'-Phosphopantothenate => (R)-4'-Phosphopantothenoyl-L-cysteine. Reaction R04230 or R04231.
(3) (R)-4'-Phosphopantothenoyl-L-cysteine => Pantetheine 4'-phosphate. Reaction R03269.
(4) Pantetheine 4'-phosphate => Dephospho-CoA. ATP + Pantetheine 4'-phosphate <=> Diphosphate + Dephospho-CoA (R03035, EC 2.7.7.3). Catalysed by pantetheine-phosphate adenylyltransferase: coaD (ACSSAF_08915).
(5) Dephospho-CoA => CoA. ATP + Dephospho-CoA <=> ADP + CoA (R00130, EC 2.7.1.24). Catalysed by dephospho-CoA kinase: coaE (ACSSAF_05710).

[Biotin biosynthesis, pimeloyl-ACP/CoA => biotin (module M00123, complete in this genome)]
(1) Pimeloyl-[acyl-carrier protein] => 8-Amino-7-oxononanoate. Reaction R10124.
(2) New starting compound: Pimeloyl-CoA => 8-Amino-7-oxononanoate. Reaction R03210.
(3) 8-Amino-7-oxononanoate => 7,8-Diaminononanoate. S-Adenosyl-L-methionine + 8-Amino-7-oxononanoate <=> S-Adenosyl-4-methylthio-2-oxobutanoate + 7,8-Diaminononanoate (R03231, EC 2.6.1.62). Catalysed by adenosylmethionine---8-amino-7-oxononanoate aminotransferase: bioA (ACSSAF_12555).
(4) 7,8-Diaminononanoate => Dethiobiotin. ATP + 7,8-Diaminononanoate + CO2 <=> ADP + Orthophosphate + Dethiobiotin (R03182, EC 6.3.3.3). Catalysed by dethiobiotin synthetase: bioD (ACSSAF_12550).
(5) Dethiobiotin => Biotin. Dethiobiotin + Sulfur donor + 2 S-Adenosyl-L-methionine + 2 e- + 2 H+ <=> Biotin + 2 L-Methionine + 2 5'-Deoxyadenosine (R01078, EC 2.8.1.6). Catalysed by biotin synthase: bioB (ACSSAF_01380).

[Adenine ribonucleotide biosynthesis, IMP => ADP,ATP (module M00049, complete in this genome)]
(1) IMP => N6-(1,2-Dicarboxyethyl)-AMP. Reaction R01135.
(2) N6-(1,2-Dicarboxyethyl)-AMP => AMP. N6-(1,2-Dicarboxyethyl)-AMP <=> Fumarate + AMP (R01083, EC 4.3.2.2). Catalysed by adenylosuccinate lyase: purB (ACSSAF_04550).
(3) AMP => ADP. Reaction R00127 or R00333.
(4) ADP => ATP. ATP + NDP <=> ADP + Nucleoside triphosphate (R00331, EC 2.7.4.6). Catalysed by nucleoside-diphosphate kinase: ndk (ACSSAF_07110).

[Heme biosynthesis, plants and bacteria, glutamate => heme (module M00121, partly present)]
(1) L-Glutamate => L-Glutamyl-tRNA(Glu). tRNA(Glu) + L-Glutamate + ATP <=> L-Glutamyl-tRNA(Glu) + Diphosphate + AMP (R05578, EC 6.1.1.24). Catalysed by nondiscriminating glutamyl-tRNA synthetase: gltX (ACSSAF_11670).
(2) L-Glutamyl-tRNA(Glu) => (S)-4-Amino-5-oxopentanoate. L-Glutamyl-tRNA(Glu) + NADPH + H+ <=> (S)-4-Amino-5-oxopentanoate + tRNA(Glu) + NADP+ (R04109, EC 1.2.1.70). Catalysed by glutamyl-tRNA reductase: hemA (ACSSAF_05785).
(3) (S)-4-Amino-5-oxopentanoate => 5-Aminolevulinate. Reaction R02272.
(4) 5-Aminolevulinate => Porphobilinogen. 2 5-Aminolevulinate <=> Porphobilinogen + 2 H2O (R00036, EC 4.2.1.24). Catalysed by porphobilinogen synthase: hemB (ACSSAF_05805).
(5) Porphobilinogen => Hydroxymethylbilane. 4 Porphobilinogen + H2O <=> Hydroxymethylbilane + 4 Ammonia (R00084, EC 2.5.1.61). Catalysed by hydroxymethylbilane synthase: hemC (ACSSAF_05795).
(6) Hydroxymethylbilane => Uroporphyrinogen III. Reaction R03165.
(7) Uroporphyrinogen III => Coproporphyrinogen III. Uroporphyrinogen III <=> Coproporphyrinogen III + 4 CO2 (R03197, EC 4.1.1.37). Catalysed by uroporphyrinogen decarboxylase: hemE (ACSSAF_05130).
(8) Coproporphyrinogen III => Protoporphyrinogen IX. Reaction R03220 or R06895.
(9) Protoporphyrinogen IX => Protoporphyrin. Protoporphyrinogen IX + 3 Oxygen <=> Protoporphyrin + 3 Hydrogen peroxide (R03222, EC 1.3.3.4). Catalysed by protoporphyrinogen/coproporphyrinogen III oxidase: hemY (ACSSAF_05140).
(10) Protoporphyrin => Heme. Protoporphyrin + Fe2+ <=> Heme + 2 H+ (R00310, EC 4.98.1.1). Catalysed by protoporphyrin/coproporphyrin ferrochelatase: hemH (ACSSAF_05135).

[Pimeloyl-ACP biosynthesis, BioC-BioH pathway, malonyl-ACP => pimeloyl-ACP (module M00572, partly present)]
(1) Malonyl-[acyl-carrier protein] => Malonyl-[acp] methyl ester. Reaction R09543.
(2) Malonyl-[acp] methyl ester => 3-Ketoglutaryl-[acp] methyl ester. Malonyl-[acp] methyl ester + Malonyl-[acyl-carrier protein] <=> 3-Ketoglutaryl-[acp] methyl ester + CO2 + Acyl-carrier protein (R10115, EC 2.3.1.179). Catalysed by 3-oxoacyl-[acyl-carrier-protein] synthase II: fabF (ACSSAF_09560), ACSSAF_13120, fabF (ACSSAF_13530).
(3) 3-Ketoglutaryl-[acp] methyl ester => 3-Hydroxyglutaryl-[acp] methyl ester. 3-Ketoglutaryl-[acp] methyl ester + NADPH + H+ <=> 3-Hydroxyglutaryl-[acp] methyl ester + NADP+ (R10116, EC 1.1.1.100). Catalysed by 3-oxoacyl-[acyl-carrier protein] reductase: fabG (ACSSAF_08440).
(4) 3-Hydroxyglutaryl-[acp] methyl ester => Enoylglutaryl-[acp] methyl ester. Reaction R10117.
(5) Enoylglutaryl-[acp] methyl ester => Glutaryl-[acp] methyl ester. Enoylglutaryl-[acp] methyl ester + NADPH + H+ <=> Glutaryl-[acp] methyl ester + NADP+ (R10118, EC 1.3.1.10). Catalysed by enoyl-[acyl-carrier protein] reductase I: fabI (ACSSAF_09450).
(6) Glutaryl-[acp] methyl ester => 3-Ketopimeloyl-[acp] methyl ester. Glutaryl-[acp] methyl ester + Malonyl-[acyl-carrier protein] <=> 3-Ketopimeloyl-[acp] methyl ester + CO2 + Acyl-carrier protein (R10119, EC 2.3.1.179). Catalysed by 3-oxoacyl-[acyl-carrier-protein] synthase II: fabF, ACSSAF_13120.
(7) 3-Ketopimeloyl-[acp] methyl ester => 3-Hydroxypimeloyl-[acp] methyl ester. 3-Ketopimeloyl-[acp] methyl ester + NADPH + H+ <=> 3-Hydroxypimeloyl-[acp] methyl ester + NADP+ (R10120, EC 1.1.1.100). Catalysed by 3-oxoacyl-[acyl-carrier protein] reductase: fabG.
(8) 3-Hydroxypimeloyl-[acp] methyl ester => Enoylpimeloyl-[acp] methyl ester. Reaction R10121.
(9) Enoylpimeloyl-[acp] methyl ester => Pimeloyl-[acyl-carrier protein] methyl ester. Enoylpimeloyl-[acp] methyl ester + NADPH + H+ <=> Pimeloyl-[acyl-carrier protein] methyl ester + NADP+ (R10122, EC 1.3.1.10). Catalysed by enoyl-[acyl-carrier protein] reductase I: fabI.
(10) Pimeloyl-[acyl-carrier protein] methyl ester => Pimeloyl-[acyl-carrier protein]. Reaction R09725.

[Heme biosynthesis, bacteria, glutamyl-tRNA => coproporphyrin III => heme (module M00926, partly present)]
(1) L-Glutamyl-tRNA(Glu) => (S)-4-Amino-5-oxopentanoate. Reaction R04109 (hemA), as in step 2 of module M00121.
(2) (S)-4-Amino-5-oxopentanoate => 5-Aminolevulinate. Reaction R02272.
(3) 5-Aminolevulinate => Porphobilinogen. Reaction R00036 (hemB), as in step 4 of module M00121.
(4) Porphobilinogen => Hydroxymethylbilane. Reaction R00084 (hemC), as in step 5 of module M00121.
(5) Hydroxymethylbilane => Uroporphyrinogen III. Reaction R03165.
(6) Uroporphyrinogen III => Coproporphyrinogen III. Reaction R03197 (hemE), as in step 7 of module M00121.
(7) Coproporphyrinogen III => Coproporphyrin III. Coproporphyrinogen III + 3 Oxygen <=> Coproporphyrin III + 3 Hydrogen peroxide (R04178, EC 1.3.3.15). Catalysed by protoporphyrinogen/coproporphyrinogen III oxidase: hemY.
(8) Coproporphyrin III => Fe-coproporphyrin III. Fe-coproporphyrin III + 2 H+ <=> Coproporphyrin III + Fe2+ (R11329, EC 4.99.1.9). Catalysed by protoporphyrin/coproporphyrin ferrochelatase: hemH.
(9) Fe-coproporphyrin III => Heme. Reaction R11522.

[NAD biosynthesis, aspartate => quinolinate => NAD (module M00115, partly present)]
(1) L-Aspartate => Iminoaspartate. Reaction R00481 or R07410 or R07407.
(2) Iminoaspartate => Quinolinate. Quinolinate + 2 H2O + Orthophosphate <=> Iminoaspartate + Glycerone phosphate (R04292, EC 2.5.1.72). Catalysed by quinolinate synthase: nadA (ACSSAF_00570).
(3) Quinolinate => Nicotinate D-ribonucleotide. Nicotinate D-ribonucleotide + Diphosphate + CO2 <=> Quinolinate + 5-Phospho-alpha-D-ribose 1-diphosphate (R03348, EC 2.4.2.19). Catalysed by nicotinate-nucleotide pyrophosphorylase (carboxylating): nadC (ACSSAF_00565).
(4) Nicotinate D-ribonucleotide => Deamino-NAD+. ATP + Nicotinate D-ribonucleotide <=> Diphosphate + Deamino-NAD+ (R03005, EC 2.7.7.18). Catalysed by nicotinate-nucleotide adenylyltransferase: nadD (ACSSAF_06180).
(5) Deamino-NAD+ => NAD+. ATP + Deamino-NAD+ + Ammonia <=> AMP + Diphosphate + NAD+ (R00189, EC 6.3.1.5). Catalysed by NAD+ synthase: nadE (ACSSAF_04535).

[Pyrimidine ribonucleotide biosynthesis, UMP => UDP/UTP,CDP/CTP (module M00052, partly present)]
(1) UMP <=> UDP. ATP + UMP <=> ADP + UDP (R00158, EC 2.7.4.22). Catalysed by uridylate kinase: pyrH (ACSSAF_08300).
(2) UDP <=> UTP. ATP + UDP <=> ADP + UTP (R00156, EC 2.7.4.6). Catalysed by nucleoside-diphosphate kinase: ndk.
(3) UTP => CTP. Reaction R00571 or R00573.
(4) CTP <=> CDP. ATP + CDP <=> ADP + CTP (R00570, EC 2.7.4.6). Catalysed by nucleoside-diphosphate kinase: ndk.

[C1-unit interconversion, prokaryotes (module M00140, partly present)]
(1) Tetrahydrofolate => 5,10-Methylenetetrahydrofolate. 5,10-Methylenetetrahydrofolate + Glycine + H2O <=> Tetrahydrofolate + L-Serine (R00945, EC 2.1.2.1). Catalysed by glycine hydroxymethyltransferase: glyA (ACSSAF_03970).
(2) 5,10-Methylenetetrahydrofolate <=> 5,10-Methenyltetrahydrofolate. 5,10-Methylenetetrahydrofolate + NADP+ <=> 5,10-Methenyltetrahydrofolate + NADPH (R01220, EC 1.5.1.5). Catalysed by methylenetetrahydrofolate dehydrogenase (NADP+) / methenyltetrahydrofolate cyclohydrolase: folD (ACSSAF_09225).
(3) 5,10-Methenyltetrahydrofolate <=> 10-Formyltetrahydrofolate. 5,10-Methenyltetrahydrofolate + H2O <=> 10-Formyltetrahydrofolate + H+ (R01655, EC 3.5.4.9). Catalysed by methylenetetrahydrofolate dehydrogenase (NADP+) / methenyltetrahydrofolate cyclohydrolase: folD.
(4) 10-Formyltetrahydrofolate => Tetrahydrofolate. Reaction R00943.

[Lipoic acid biosynthesis, plants and bacteria, octanoyl-ACP => dihydrolipoyl-E2/H (module M00881, partly present)]
(1) Octanoyl-[acp] => [Lipoyl-carrier protein E2]-N6-octanoyl-L-lysine. Reaction R12427.
(2) [Lipoyl-carrier protein E2]-N6-octanoyl-L-lysine => Enzyme N6-(dihydrolipoyl)lysine. [Lipoyl-carrier protein E2]-N6-octanoyl-L-lysine + [Fe-S] cluster scaffold protein carrying a [4Fe-4S]2+ cluster + 2 S-Adenosyl-L-methionine + 2 Reduced [2Fe-2S] ferredoxin + 8 H+ <=> Enzyme N6-(dihydrolipoyl)lysine + [Fe-S] cluster scaffold protein + 2 Hydrogen sulfide + 4 Fe2+ + 2 L-Methionine + 2 5'-Deoxyadenosine + 2 Oxidized [2Fe-2S] ferredoxin (R12423, EC 2.8.1.8). Catalysed by lipoyl synthase: lipA (ACSSAF_09855).
(3) From the substrate of step 1: Octanoyl-[acp] => [Glycine cleavage system H]-N6-octanoyl-L-lysine. Reaction R12428.
(4) [Glycine cleavage system H]-N6-octanoyl-L-lysine => Dihydrolipoylprotein. [Glycine cleavage system H]-N6-octanoyl-L-lysine + [Fe-S] cluster scaffold protein carrying a [4Fe-4S]2+ cluster + 2 S-Adenosyl-L-methionine + 2 Reduced [2Fe-2S] ferredoxin + 8 H+ <=> Dihydrolipoylprotein + [Fe-S] cluster scaffold protein + 2 Hydrogen sulfide + 4 Fe2+ + 2 L-Methionine + 2 5'-Deoxyadenosine + 2 Oxidized [2Fe-2S] ferredoxin (R12424, EC 2.8.1.8). Catalysed by lipoyl synthase: lipA.

[Further reactions]
- Uroporphyrinogen III => Precorrin 2. 2 S-Adenosyl-L-methionine + Uroporphyrinogen III <=> 2 S-Adenosyl-L-homocysteine + Precorrin 2 (R03194, EC 2.1.1.107). Catalysed by uroporphyrin-III C-methyltransferase: cobA (ACSSAF_12645).
- Isochorismate => 2-Succinyl-5-enolpyruvyl-6-hydroxy-3-cyclohexene-1-carboxylate. Isochorismate + 2-Oxoglutarate <=> 2-Succinyl-5-enolpyruvyl-6-hydroxy-3-cyclohexene-1-carboxylate + CO2 (R08165, EC 2.2.1.9). Catalysed by 2-succinyl-5-enolpyruvyl-6-hydroxy-3-cyclohexene-1-carboxylate synthase: menD (ACSSAF_09320).
- (1R,6R)-6-Hydroxy-2-succinylcyclohexa-2,4-diene-1-carboxylate => 2-Succinylbenzoate. 2-Succinylbenzoate + H2O <=> (1R,6R)-6-Hydroxy-2-succinylcyclohexa-2,4-diene-1-carboxylate (R04031, EC 4.2.1.113). Catalysed by o-succinylbenzoate synthase: menC (ACSSAF_05205).
- 2-Succinylbenzoate => 2-Succinylbenzoyl-CoA. ATP + 2-Succinylbenzoate + CoA <=> AMP + Diphosphate + 2-Succinylbenzoyl-CoA (R04030, EC 6.2.1.26). Catalysed by o-succinylbenzoate---CoA ligase: menE (ACSSAF_05200).
- 2-Succinylbenzoyl-CoA => 1,4-Dihydroxy-2-naphthoyl-CoA. 2-Succinylbenzoyl-CoA <=> 1,4-Dihydroxy-2-naphthoyl-CoA + H2O (R07263, EC 4.1.3.36). Catalysed by naphthoate synthase: menB (ACSSAF_09310).
- Adenylyl-[sulfur-carrier protein] => Thiocarboxy-[sulfur-carrier protein]. [Enzyme]-S-sulfanylcysteine + Adenylyl-[sulfur-carrier protein] + Reduced acceptor <=> AMP + Thiocarboxy-[sulfur-carrier protein] + [Enzyme]-cysteine + Acceptor (R07461, EC 2.8.1.4). Catalysed by tRNA uracil 4-sulfurtransferase: thiI (ACSSAF_05565).
- Aminoimidazole ribotide => 4-Amino-2-methyl-5-(phosphooxymethyl)pyrimidine. Aminoimidazole ribotide + S-Adenosyl-L-methionine <=> 4-Amino-2-methyl-5-(phosphooxymethyl)pyrimidine + 5'-Deoxyadenosine + L-Methionine + Formate + CO (R03472, EC 4.1.99.17). Catalysed by phosphomethylpyrimidine synthase: thiC (ACSSAF_02025).
- 4-Amino-5-hydroxymethyl-2-methylpyrimidine diphosphate + 2-(2-Carboxy-4-methylthiazol-5-yl)ethyl phosphate => Thiamin monophosphate. 4-Amino-5-hydroxymethyl-2-methylpyrimidine diphosphate + 2-(2-Carboxy-4-methylthiazol-5-yl)ethyl phosphate <=> Thiamin monophosphate + Diphosphate + CO2 (R10712, EC 2.5.1.3). Catalysed by thiamine-phosphate pyrophosphorylase: thiE (ACSSAF_04075).
- 7,8-Dihydroneopterin => 6-(Hydroxymethyl)-7,8-dihydropterin. 7,8-Dihydroneopterin <=> Glycolaldehyde + 6-(Hydroxymethyl)-7,8-dihydropterin (R03504, EC 4.1.2.25). Catalysed by 7,8-dihydroneopterin aldolase/epimerase/oxygenase: folB (ACSSAF_11820).
- 6-(Hydroxymethyl)-7,8-dihydropterin => Dihydropteroate. 6-(Hydroxymethyl)-7,8-dihydropterin + 4-Aminobenzoate <=> Dihydropteroate + H2O (R03066, EC 2.5.1.15). Catalysed by dihydropteroate synthase: folP (ACSSAF_11825).
- 6-Hydroxymethyl-7,8-dihydropterin diphosphate => Dihydropteroate. 6-Hydroxymethyl-7,8-dihydropterin diphosphate + 4-Aminobenzoate <=> Diphosphate + Dihydropteroate (R03067, EC 2.5.1.15). Catalysed by dihydropteroate synthase: folP.
- D-Glucose 1-phosphate => UDP-glucose. UTP + D-Glucose 1-phosphate <=> Diphosphate + UDP-glucose (R00289, EC 2.7.7.9). Catalysed by UTP--glucose-1-phosphate uridylyltransferase: galU (ACSSAF_10700).
- beta-D-Glucuronoside => D-Glucuronate. H2O + beta-D-Glucuronoside <=> D-Glucuronate + Alcohol (R01478, EC 3.2.1.31). Catalysed by beta-glucuronidase: uidA (ACSSAF_02250).
- Thiamine => Thiamin diphosphate. ATP + Thiamine <=> AMP + Thiamin diphosphate (R00619, EC 2.7.6.2). Catalysed by thiamine pyrophosphokinase: ACSSAF_08495.
- L-Glutamine => Carbamoyl phosphate. 2 ATP + L-Glutamine + HCO3- + H2O <=> 2 ADP + Orthophosphate + L-Glutamate + Carbamoyl phosphate (R00575, EC 6.3.5.5). Catalysed by carbamoyl-phosphate synthase large subunit: carB (ACSSAF_08620).
- N-Carbamoyl-L-aspartate => (S)-Dihydroorotate. (S)-Dihydroorotate + H2O <=> N-Carbamoyl-L-aspartate (R01993, EC 3.5.2.3). Catalysed by dihydroorotase: ACSSAF_08630.
- Orotate + 5-Phospho-alpha-D-ribose 1-diphosphate => Orotidine 5'-phosphate. Orotidine 5'-phosphate + Diphosphate <=> Orotate + 5-Phospho-alpha-D-ribose 1-diphosphate (R01870, EC 2.4.2.10). Catalysed by orotate phosphoribosyltransferase: pyrE (ACSSAF_08610).
- Orotidine 5'-phosphate => UMP. Orotidine 5'-phosphate <=> UMP + CO2 (R00965, EC 4.1.1.23). Catalysed by orotidine-5'-phosphate decarboxylase: pyrF (ACSSAF_08615).
- GTP => (8S)-3',8-Cyclo-7,8-dihydroguanosine 5'-triphosphate. GTP + S-Adenosyl-L-methionine + Reduced acceptor <=> (8S)-3',8-Cyclo-7,8-dihydroguanosine 5'-triphosphate + 5'-Deoxyadenosine + L-Methionine + Acceptor (R09394, EC 4.1.99.22). Catalysed by GTP 3',8-cyclase: moaA (ACSSAF_03280).
- (8S)-3',8-Cyclo-7,8-dihydroguanosine 5'-triphosphate => Precursor Z. (8S)-3',8-Cyclo-7,8-dihydroguanosine 5'-triphosphate + H2O <=> Precursor Z + Diphosphate (R11372, EC 4.6.1.17). Catalysed by cyclic pyranopterin monophosphate synthase: moaC (ACSSAF_03250).
- 8-Amino-7-(carboxyamino)nonanoate => Dethiobiotin. 8-Amino-7-(carboxyamino)nonanoate + ATP <=> Dethiobiotin + ADP + Orthophosphate (R12934, EC 6.3.3.3). Catalysed by dethiobiotin synthetase: bioD.
- D-Ribose 5-phosphate + D-Glyceraldehyde 3-phosphate + L-Glutamine => Pyridoxal phosphate. D-Ribose 5-phosphate + D-Glyceraldehyde 3-phosphate + L-Glutamine <=> Pyridoxal phosphate + L-Glutamate + 3 H2O + Orthophosphate (R10089, EC 4.3.3.6). Catalysed by pyridoxal 5'-phosphate synthase pdxS subunit: pdxS (ACSSAF_11715); pyridoxal 5'-phosphate synthase pdxT subunit: pdxT (ACSSAF_11710).
- 4-Amino-4-deoxychorismate => 4-Aminobenzoate. 4-Amino-4-deoxychorismate <=> 4-Aminobenzoate + Pyruvate (R05553, EC 4.1.3.38). Catalysed by 4-amino-4-deoxychorismate lyase: ACSSAF_10620.
- Heme => Heme O. Heme + H2O + trans,trans-Farnesyl diphosphate <=> Heme O + Diphosphate (R07411, EC 2.5.1.141). Catalysed by heme o synthase: cyoE (ACSSAF_08960).
- GTP => 7,8-Dihydroneopterin 3'-triphosphate. GTP + H2O <=> 7,8-Dihydroneopterin 3'-triphosphate + Formate (R00424, EC 3.5.4.16). Catalysed by GTP cyclohydrolase IB: folE2 (ACSSAF_11350).
- 4-Methyl-5-(2-phosphooxyethyl)thiazole + 4-Amino-5-hydroxymethyl-2-methylpyrimidine diphosphate => Thiamin monophosphate. 4-Amino-5-hydroxymethyl-2-methylpyrimidine diphosphate + 4-Methyl-5-(2-phosphooxyethyl)thiazole <=> Diphosphate + Thiamin monophosphate (R03223, EC 2.5.1.3). Catalysed by thiamine-phosphate pyrophosphorylase: thiE.
- 5-(2-Hydroxyethyl)-4-methylthiazole => 4-Methyl-5-(2-phosphooxyethyl)thiazole. ATP + 5-(2-Hydroxyethyl)-4-methylthiazole <=> ADP + 4-Methyl-5-(2-phosphooxyethyl)thiazole (R04448, EC 2.7.1.50). Catalysed by hydroxyethylthiazole kinase: thiM (ACSSAF_04070).
- Enzyme N6-(dihydrolipoyl)lysine <=> Enzyme N6-(lipoyl)lysine. Enzyme N6-(dihydrolipoyl)lysine + NAD+ <=> Enzyme N6-(lipoyl)lysine + NADH + H+ (R07618, EC 1.8.1.4). Catalysed by dihydrolipoyl dehydrogenase: lpdA (ACSSAF_06905), lpdA (ACSSAF_09060).
- Pyridoxal <=> Pyridoxal phosphate. ATP + Pyridoxal <=> ADP + Pyridoxal phosphate (R00174, EC 2.7.1.35). Catalysed by pyridoxine kinase: thiD (ACSSAF_11285).
- L-Methionine => S-Adenosyl-L-methionine. Orthophosphate + Diphosphate + S-Adenosyl-L-methionine <=> ATP + L-Methionine + H2O (R00177, EC 2.5.1.6). Catalysed by S-adenosylmethionine synthetase: metK (ACSSAF_05230).
- Nicotinate => Nicotinate D-ribonucleotide. Nicotinate D-ribonucleotide + Diphosphate + ADP + Orthophosphate <=> Nicotinate + 5-Phospho-alpha-D-ribose 1-diphosphate + ATP + H2O + H+ (R01724, EC 6.3.4.21). Catalysed by nicotinate phosphoribosyltransferase: ACSSAF_04530.
- Pyridoxine <=> Pyridoxine phosphate. ATP + Pyridoxine <=> ADP + Pyridoxine phosphate (R01909, EC 2.7.1.35). Catalysed by pyridoxine kinase: thiD.

[Other genes on the map]
- folK (ACSSAF_11815): 2-amino-4-hydroxy-6-hydroxymethyldihydropteridine diphosphokinase [K00950; EC 2.7.6.3]

[Modules complete in this genome]
- Riboflavin biosynthesis, plants and bacteria, GTP => riboflavin/FMN/FAD (M00125)
- Adenine ribonucleotide biosynthesis, IMP => ADP,ATP (M00049)
- Menaquinone biosynthesis, chorismate (+ polyprenyl-PP) => menaquinol (M00116)
- Pantothenate biosynthesis, valine/L-aspartate => pantothenate (M00119)
- Coenzyme A biosynthesis, pantothenate => CoA (M00120)
- Biotin biosynthesis, pimeloyl-ACP/CoA => biotin (M00123)
- Biotin biosynthesis, BioW pathway, pimelate => pimeloyl-CoA => biotin (M00577)
- Lipoic acid biosynthesis, animals and bacteria, octanoyl-ACP => dihydrolipoyl-H => dihydrolipoyl-E2 (M00883)
- Pyridoxal phosphate biosynthesis, R5P + glyceraldehyde-3P + glutamine => pyridoxal-P (M00916)
